Path2Models BMID000000141958: Galactose metabolism
Organism: Lacinutrix sp. (strain 5H-3-7-4)
9 reactions and 8 genes.
The model assigns no subsystems; reactions are grouped by the KEGG pathway of their KEGG reaction, so a group may be only a fragment of its pathway. Arrows are two-way because the pipeline did not curate directions.

- H(+) + D-tagatose 1,6-bisphosphate + ADP ⇌ ATP + D-tagatofuranose 6-phosphate(2-) in the intracellular. ATP:D-tagatose-6-phosphate 1-phosphotransferase (EC 2.7.1.11, 2.7.1.144, 2.7.1.145, 2.7.1.56), encoded by Lacal_2588. KEGG R03236.
- 2 H(+) + D-tagatose 1,6-bisphosphate + CDP ⇌ CTP(3-) + D-tagatofuranose 6-phosphate(2-) in the intracellular. CTP:D-Tagatose 6-phosphate 1-phosphotransferase (EC 2.7.1.11), encoded by Lacal_2588. KEGG R03237.
- 2 H(+) + D-tagatose 1,6-bisphosphate + UDP ⇌ UTP (3-) + D-tagatofuranose 6-phosphate(2-) in the intracellular. UTP:D-Tagatose 6-phosphate 1-phosphotransferase (EC 2.7.1.11), encoded by Lacal_2588. KEGG R03238.
- 2 H(+) + D-tagatose 1,6-bisphosphate + IDP ⇌ ITP(3-) + D-tagatofuranose 6-phosphate(2-) in the intracellular. ITP:D-Tagatose 6-phosphate 1-phosphotransferase (EC 2.7.1.11), encoded by Lacal_2588. KEGG R03239.
- sucrose + H2O ⇌ beta-D-fructofuranose + D-glucopyranose in the intracellular. sucrose glucohydrolase (EC 3.2.1.10, 3.2.1.20, 3.2.1.26, 3.2.1.48), encoded by Lacal_0669 or Lacal_2680. KEGG R00801, R06087.
- UDP-D-glucose(2-) ⇌ UDP-alpha-D-galactose in the intracellular. UDP-glucose 4-epimerase (EC 5.1.3.2), encoded by Lacal_1491 or MetaCyc_GHSZ_135_MONOMER or MetaCyc_GHSZ_1049_MONOMER or MetaCyc_GHSZ_1513_MONOMER. KEGG R00291.
- UDP-alpha-D-galactose ⇌ UDP-alpha-D-galactofuranose in the intracellular. UDP-D-galactopyranose furanomutase (EC 5.4.99.9), no gene assigned. KEGG R00505.
- alpha-D-galactose 1-phosphate(2-) + UDP-D-glucose(2-) ⇌ alpha-D-glucose 1-phosphate(2-) + UDP-alpha-D-galactose in the intracellular. UDP-glucose:alpha-D-galactose-1-phosphate uridylyltransferase (EC 2.7.7.12), no gene assigned. KEGG R00955.
- alpha-D-glucose 6-phosphate(2-) ⇌ alpha-D-glucose 1-phosphate(2-) in the intracellular. alpha-D-Glucose 1-phosphate 1,6-phosphomutase (EC 5.4.2.10, 5.4.2.2, 5.4.2.5, 5.4.2.6, 5.4.2.8), encoded by MetaCyc_GHSZ_2027_MONOMER. KEGG R00959.

Genes: Lacal_2588, Lacal_0669, Lacal_2680, Lacal_1491, MetaCyc_GHSZ_135_MONOMER, MetaCyc_GHSZ_1049_MONOMER, MetaCyc_GHSZ_1513_MONOMER, MetaCyc_GHSZ_2027_MONOMER